Organism: Rattus norvegicus
Category: Metabolite Pathway / Metabolic
Propagated by homology from SMP0023778

## Summary
A triglyceride (TG, triacylglycerol, TAG, or triacylglyceride) is an ester derived from glycerol and three fatty acids. Triglycerides are the main constituents of body fat in humans and other animals, as well as vegetable fat. They are also present in the blood to enable the bidirectional transference of adipose fat and blood glucose from the liver, and are a major component of human skin oils. (Wikipedia) De novo biosynthesis of triglycerides is also known as the phosphatidic acid pathway, and it is mainly associated with the liver and adipose tissue. All membrane-localized enzymes are coloured dark green in the image. First, dihydroxyacetone phosphate (or glycerone phosphate) from glycolysis is used by the cytosolic enzyme glycerol-3-phosphate dehydrogenase [NAD(+)] to synthesize sn-glycerol 3-phosphate. Second, the mitochondrial outer membrane enzyme glycerol-3-phosphate acyltransferase esterifies an acyl-group to the sn-1 position of sn-glycerol 3-phosphate to form 1-acyl-sn-glycerol 3-phosphate (lysophosphatidic acid or LPA). The next three steps are localized to the endoplasmic reticulum membrane. The enzyme 1-acyl-sn-glycerol-3-phosphate acyltransferase converts LPA into phosphatidic acid (1,2-diacyl-sn-glycerol 3-phosphate) by esterifying an acyl-group to the sn-2 position of the glycerol backbone. Next, magnesium-dependent phosphatidate phosphatase catalyzes the conversion of phosphatidic acid into diacylglycerol. Last, the enzyme diacylglycerol O-acyltransferase synthesizes triacylglycerol from diacylglycerol and a fatty acyl-CoA.

## Proteins
Glycerol-3-phosphate dehydrogenase [NAD(+)], cytoplasmic (Gpd1, Q5I0F4)

## Metabolites
Coenzyme A; DG(24:1(15Z)/14:0/0:0); Dihydroxyacetone phosphate; Glycerol 3-phosphate; Hydrogen Ion; Linoleoyl-CoA; LysoPA(24:1(15Z)/0:0); NAD; NADH; Nervonoyl-CoA; PA(24:1(15Z)/14:0); Phosphate; Tetradecanoyl-CoA ; TG(24:1(15Z)/14:0/18:2(9Z,12Z)); Water

## Reactions among these elements
1. Dihydroxyacetone phosphate + NADH => Glycerol 3-phosphate + NAD; enzyme: Glycerol-3-phosphate dehydrogenase [NAD(+)], cytoplasmic
2. Nervonoyl-CoA + Glycerol 3-phosphate => Coenzyme A + LysoPA(24:1(15Z)/0:0); enzyme: Glycerol-3-phosphate acyltransferase (Gpat2)
3. LysoPA(24:1(15Z)/0:0) + Tetradecanoyl-CoA  => Coenzyme A + PA(24:1(15Z)/14:0); enzyme: 1-Acyl-sn-glycerol-3-phosphate acyltransferase
4. PA(24:1(15Z)/14:0) + Water => DG(24:1(15Z)/14:0/0:0) + Phosphate; enzyme: Phosphatidate phosphatase
5. DG(24:1(15Z)/14:0/0:0) + Linoleoyl-CoA => TG(24:1(15Z)/14:0/18:2(9Z,12Z)) + Coenzyme A; enzyme: Diacylglycerol O-acyltransferase

## References
PMID 15057822, PMID 22673903

Pathway: De Novo Triacylglycerol Biosynthesis TG(24:1(15Z)/14:0/18:2(9Z,12Z)) (SMP0172573)